A KEGG organism pathway
Organism: Lysobacter enzymogenes C3 (Prokaryotes > Bacteria > other Gammaproteobacteria > Lysobacter)
Genes are placed on KEGG's reference pathway by orthology. The organism may not use every step.

Reaction sequence 1
1) Pantothenate => D-4'-Phosphopantothenate. ATP + Pantothenate <=> ADP + D-4'-Phosphopantothenate (R03018, EC 2.7.1.33). Catalysed by type III pantothenate kinase: GLE_4335.
2) D-4'-Phosphopantothenate => (R)-4'-Phosphopantothenoyl-L-cysteine. CTP + D-4'-Phosphopantothenate + L-Cysteine <=> CMP + Diphosphate + (R)-4'-Phosphopantothenoyl-L-cysteine (R04231, EC 6.3.2.5). Catalysed by phosphopantothenoylcysteine decarboxylase / phosphopantothenate---cysteine ligase: coaBC (GLE_0252).
3) (R)-4'-Phosphopantothenoyl-L-cysteine => Pantetheine 4'-phosphate. (R)-4'-Phosphopantothenoyl-L-cysteine <=> Pantetheine 4'-phosphate + CO2 (R03269, EC 4.1.1.36). Catalysed by phosphopantothenoylcysteine decarboxylase / phosphopantothenate---cysteine ligase: coaBC.
4) Pantetheine 4'-phosphate <=> Dephospho-CoA. ATP + Pantetheine 4'-phosphate <=> Diphosphate + Dephospho-CoA (R03035, EC 2.7.7.3). Catalysed by pantetheine-phosphate adenylyltransferase: coaD (GLE_3532).
5) Dephospho-CoA => CoA. ATP + Dephospho-CoA <=> ADP + CoA (R00130, EC 2.7.1.24). Catalysed by dephospho-CoA kinase: coaE (GLE_4119).

Reaction sequence 2 (genes listed for only part of it)
1) L-Valine <=> 3-Methyl-2-oxobutanoic acid. L-Valine + 2-Oxoglutarate <=> 3-Methyl-2-oxobutanoic acid + L-Glutamate (R01214, EC 2.6.1.42). Catalysed by branched-chain amino acid aminotransferase: ilvE (GLE_0821), ilvE (GLE_1025).
2) 3-Methyl-2-oxobutanoic acid => 2-Dehydropantoate. 5,10-Methylenetetrahydrofolate + 3-Methyl-2-oxobutanoic acid + H2O <=> Tetrahydrofolate + 2-Dehydropantoate (R01226, EC 2.1.2.11). Catalysed by 3-methyl-2-oxobutanoate hydroxymethyltransferase: panB (GLE_3176).
3) 2-Dehydropantoate <=> (R)-Pantoate. Reaction R02472. No gene is listed for this step.
4) New starting compound: L-Aspartate => beta-Alanine. L-Aspartate <=> beta-Alanine + CO2 (R00489, EC 4.1.1.11). Catalysed by aspartate 1-decarboxylase: panD (GLE_3173).
5) (R)-Pantoate + beta-Alanine => Pantothenate. ATP + (R)-Pantoate + beta-Alanine <=> AMP + Diphosphate + Pantothenate (R02473, EC 6.3.2.1). Catalysed by pantoate--beta-alanine ligase: panC (GLE_3174).

Further reactions
Pantetheine 4'-phosphate <=> Dephospho-CoA. Dephospho-CoA + H2O <=> Pantetheine 4'-phosphate + AMP (R03036, EC 3.6.1.9). Catalysed by nucleoside triphosphate diphosphatase: GLE_3943.
CoA + Apo-[acyl-carrier protein] => Acyl-carrier protein + Adenosine 3',5'-bisphosphate. CoA + Apo-[acyl-carrier protein] <=> Adenosine 3',5'-bisphosphate + Acyl-carrier protein (R01625, EC 2.7.8.-). Catalysed by 4'-phosphopantetheinyl transferase: sfp (GLE_0179), sfp (GLE_2098).
Pyruvate => (S)-2-Acetolactate. (S)-2-Acetolactate + CO2 <=> 2 Pyruvate (R00226, EC 2.2.1.6). Catalysed by acetolactate synthase I/II/III large subunit: GLE_1743, ilvB (GLE_0823); acetolactate synthase II small subunit: GLE_0822.
(S)-2-Acetolactate => (R)-2,3-Dihydroxy-3-methylbutanoate. (R)-2,3-Dihydroxy-3-methylbutanoate + NADP+ <=> (S)-2-Acetolactate + NADPH + H+ (R04439, EC 1.1.1.86). Catalysed by ketol-acid reductoisomerase: ilvC (GLE_0824).
(R)-2,3-Dihydroxy-3-methylbutanoate => 3-Methyl-2-oxobutanoic acid. (R)-2,3-Dihydroxy-3-methylbutanoate <=> 3-Methyl-2-oxobutanoic acid + H2O (R04441, EC 4.2.1.9). Catalysed by dihydroxy-acid dehydratase: GLE_0825.
Pantetheine => Pantetheine 4'-phosphate. ATP + Pantetheine <=> ADP + Pantetheine 4'-phosphate (R02971, EC 2.7.1.33). Catalysed by type III pantothenate kinase: GLE_4335.
N-((R)-Pantothenoyl)-L-cysteine => (R)-4'-Phosphopantothenoyl-L-cysteine. ATP + N-((R)-Pantothenoyl)-L-cysteine <=> ADP + (R)-4'-Phosphopantothenoyl-L-cysteine (R04391, EC 2.7.1.33). Catalysed by type III pantothenate kinase: GLE_4335.

Name of this pathway: Pantothenate and CoA biosynthesis - Lysobacter enzymogenes C3
KEGG pathway lez00770
Class: Metabolism > Metabolism of cofactors and vitamins

Modules complete in this genome
Valine/isoleucine biosynthesis, pyruvate => valine / 2-oxobutanoate => isoleucine (M00019)
Coenzyme A biosynthesis, pantothenate => CoA (M00120)
